One subsystem of EMBL GEMs Clostridium cochlearium NLAE zl C224, a genome-scale metabolic model of Clostridium cochlearium NLAE zl C224: 7 reactions and 1 gene.
The model file names no subsystems; reactions are grouped by the subsystem or pathway that their identifiers have in BiGG, VMH, KEGG or MetaCyc, so a group may be only a fragment of its pathway.

1. 2-oxobutanoate transport via diffusion (extracellular to periplasm)
   2-Oxobutanoate [extracellular space] <-> 2-Oxobutanoate [periplasm]
   Genes: WP_089864771.1

2. 3-methylbutanoic acid transport via diffusion (extracellular to periplasm)
   3-Methylbutanoic acid [extracellular space] <-> 3-Methylbutanoic acid [periplasm]
   Genes: WP_089864771.1

3. 3OXOADPt LPAREN ex RPAREN
   3-Oxoadipate [extracellular space] <-> 3-Oxoadipate [periplasm]

4. Guanine transport via diffusion (extracellular to periplasm)
   Guanine [extracellular space] <-> Guanine [periplasm]
   Genes: WP_089864771.1

5. Nitrogen exchange, diffusion (extra-organism to periplasm)
   Nitrogen [extracellular space] <-> Nitrogen [periplasm]
   Genes: WP_089864771.1

6. Protoheme transport irreversible out via diffusion (periplasm to extracellular)
   Protoheme [periplasm] -> Protoheme [extracellular space]

7. Toluene  outer membrane porin transport
   Toluene [extracellular space] <-> Toluene [periplasm]
   Genes: WP_089864771.1

Subsystem: Transport, Outer Membrane